Cardiolipin Biosynthesis CL(14:0/14:0/15:0/27:0) (PW008132)

Organism: Saccharomyces cerevisiae S288C
Source: YMDB

Proteins
Probable 1-acyl-sn-glycerol-3-phosphate acyltransferase (SLC1, YDL052C, P33333); Glycerol-3-phosphate O-acyltransferase 1 (GPT1, YBL011W, P32784); Glycerol-3-phosphate O-acyltransferase 2 (GPT2, YKR067W, P36148); Lysophospholipid acyltransferase (ALE1, YOR175C, Q08548); CDP-diacylglycerol--glycerol-3-phosphate 3-phosphatidyltransferase (PGS1, YCL004W, P25578); Phosphatidate cytidylyltransferase (CDS1, YBR029C, P38221); Cardiolipin synthase (CRD1, YDL142C, Q07560); Lipase 5 (TGL5, YOR081C, Q12043); Lipase 4 (TGL4, YKR089C, P36165); Phosphatidylglycerophosphatase GEP4, mitochondrial (GEP4, YHR100C, P38812); Taz1p (N1NWI7); Cld1p (N1P9W4); Mitochondrial distribution and morphology protein 35 (MDM35, YKL053C-A, O60200); Mitochondrial distribution and morphology protein 10 (MDM10, YAL010C, P18409); Maintenance of mitochondrial morphology protein 1 (MMM1, YLL006W, P41800); Mitochondrial distribution and morphology protein 34 (MDM34, YGL219C, P53083); Phosphatidate cytidylyltransferase, mitochondrial (TAM41, YGR046W, P53230); Protein UPS1, mitochondrial (UPS1, YLR193C, Q05776); Lysophosphatidic acid:oleoyl-CoA acyltransferase 1 (LOA1, YPR139C, Q06508); Mitochondrial distribution and morphology protein 12 (MDM12, YOL009C, Q92328)

Metabolites
Coenzyme A; Glycerol 3-phosphate; Pyrophosphate; LPA(16:0/0:0); Cytidine triphosphate; Palmityl-CoA; Dihydroxyacetone phosphate; Cytidine monophosphate; NADPH; NADP; hexadec-2-enoyl-CoA; palmitoyl-CoA; hydron; water; phosphate; PA(16:0/16:1(9Z)); CL(14:0/14:0/15:0/27:0); 1-MLCL(0:0/14:0/15:0/27:0); 2-MLCL(14:0/15:0/27:0/0:0); CDP-DG(14:0/14:0); CDP-DG(15:0/27:0); PA(14:0/14:0); PG(14:0/14:0); Glycerone phosphate; PGP(14:0/14:0)

Reactions of these enzymes among the pathway's metabolites
1. PA(14:0/14:0) + hydron + Cytidine triphosphate => Pyrophosphate + CDP-DG(14:0/14:0); enzyme: Phosphatidate cytidylyltransferase (CDS1), Phosphatidate cytidylyltransferase, mitochondrial (TAM41)
2. CDP-DG(14:0/14:0) + Glycerol 3-phosphate => PGP(14:0/14:0) + hydron + Cytidine monophosphate; enzyme: CDP-diacylglycerol--glycerol-3-phosphate 3-phosphatidyltransferase (PGS1)
3. PGP(14:0/14:0) + water => phosphate + PG(14:0/14:0); enzyme: Phosphatidylglycerophosphatase GEP4, mitochondrial (GEP4)
4. PG(14:0/14:0) + CDP-DG(15:0/27:0) => Cytidine monophosphate + Hydrogen Ion + CL(14:0/14:0/15:0/27:0); enzyme: Cardiolipin synthase (CRD1)
5. CL(14:0/14:0/15:0/27:0) => 1-MLCL(0:0/14:0/15:0/27:0); enzyme: Cld1p (N1P9W4)
6. 2-MLCL(14:0/15:0/27:0/0:0) => CL(14:0/14:0/15:0/27:0); enzyme: Taz1p (N1NWI7)